One subsystem of AGORA 1.03 Veillonella atypica ACS-049-V-Sch6, a genome-scale metabolic model of Veillonella atypica ACS-049-V-Sch6: 4 reactions and 3 genes.

1. Dimethylallyltranstransferase, EC 2.5.1.1
   Dimethylallyl diphosphate + Isopentenyl diphosphate -> Geranyl diphosphate + Diphosphate  (cytosol)
   Genes: unknown genes and (g.3463.peg.21 or g.3463.peg.767) and g.3463.peg.767

2. Geranyltranstransferase, EC 2.5.1.10
   Geranyl diphosphate + Isopentenyl diphosphate -> Farnesyl diphosphate + Diphosphate  (cytosol)
   Genes: unknown gene and (g.3463.peg.21 or g.3463.peg.767) and g.3463.peg.767 and unknown gene

3. Farnesyltranstransferase, EC 2.5.1.29
   Farnesyl diphosphate + Isopentenyl diphosphate -> 2-trans,6-trans,10-trans-geranylgeranyl diphosphate(3-) + Diphosphate  (cytosol)
   Genes: g.3463.peg.21 or g.3463.peg.767

4. Farnesyltranstransferase (Trans, Trans, Cis-Geranylgeranyl Diphosphate-Generating), EC 2.5.1.-
   Farnesyl diphosphate + Isopentenyl diphosphate -> Diphosphate + trans,trans,cis-Geranylgeranyl diphosphate  (cytosol)
   Genes: g.3463.peg.979

Genes: g.3463.peg.21, g.3463.peg.767, g.3463.peg.979

Subsystem: Cholesterol metabolism